Citric Acid Cycle in an organism or community that the file does not name
Subsystem of target_model_Cluster30_nrps (kaist-sbml/gem), a genome-scale metabolic model of an organism or community that the file does not name. It holds 10 reactions and 23 genes.

reaction | equation | compartment | EC | gene rule | PMID
FUM: fumarase | Fumarate + H2O <=> L-Malate | cytoplasm | 4.2.1.2 | SAP1_RS16740 or SAP1_RS07070 | -
MDH: malate dehydrogenase | NAD+ + L-Malate <=> Oxaloacetate + NADH + H+ | cytoplasm | 1.1.1.299, 1.1.1.37 | SAP1_RS17835 | -
CS: citrate synthase | H2O + Oxaloacetate + Acetyl-CoA => Citrate + CoA + H+ | cytoplasm | 2.3.3.1, 2.3.3.16, 2.3.3.3 | SAP1_RS27575 or SAP1_RS12705 or SAP1_RS27575 or SAP1_RS12705 or SAP1_RS20015 | -
ACONTa: aconitase (half-reaction A, Citrate hydro-lyase) | Citrate <=> H2O + cis-Aconitate | cytoplasm | 4.2.1.3 | SAP1_RS11870 | -
ACONTb: aconitase (half-reaction B, Isocitrate hydro-lyase) | cis-Aconitate + H2O <=> Isocitrate | cytoplasm | 4.2.1.3 | SAP1_RS11870 | -
ICDHyr: isocitrate dehydrogenase (NADP) | Isocitrate + NADP+ <=> NADPH + 2-Oxoglutarate + CO2 | cytoplasm | 1.1.1.42 | SAP1_RS37165 | -
AKGDH: 2-Oxogluterate dehydrogenase | CoA + NAD+ + 2-Oxoglutarate => Succinyl-CoA + NADH + CO2 | cytoplasm | 1.2.1.52, 1.2.4.2, 1.8.1.4 | (SAP1_RS31105 and SAP1_RS15505) or (SAP1_RS03860 and SAP1_RS37835 and SAP1_RS31105) or SAP1_RS17345 or SAP1_RS31110 or SAP1_RS03860 or SAP1_RS11350 | -
SUCOAS: succinyl-CoA synthetase (ADP-forming) | CoA + Succinate + ATP <=> Succinyl-CoA + ADP + Phosphate | cytoplasm | 6.2.1.5 | (SAP1_RS17910 and SAP1_RS09625 and SAP1_RS17905 and SAP1_RS09620) or (SAP1_RS17910 and SAP1_RS09625 and SAP1_RS17905 and SAP1_RS09620) | -
AKGDH2: 2-Oxogluterate dehydrogenase (NADP via ferredoxin) | NADP+ + CoA + 2-Oxoglutarate => Succinyl-CoA + CO2 + NADPH | cytoplasm | - | (SAP1_RS25240 and SAP1_RS25245) or (SAP1_RS08030 and SAP1_RS25240 and SAP1_RS25245) | -
CITL: Citrate lyase | Citrate => Acetate + Oxaloacetate | cytoplasm | 4.1.3.6 | SAP1_RS31910 | -

Genes: SAP1_RS11870, SAP1_RS31105, SAP1_RS15505, SAP1_RS03860, SAP1_RS37835, SAP1_RS17345, SAP1_RS31110, SAP1_RS11350, SAP1_RS25240, SAP1_RS25245, SAP1_RS08030, SAP1_RS31910, SAP1_RS27575, SAP1_RS12705, SAP1_RS20015, SAP1_RS16740, SAP1_RS07070, SAP1_RS37165, SAP1_RS17835, SAP1_RS17910, SAP1_RS09625, SAP1_RS17905, SAP1_RS09620